One subsystem of AGORA2 Escherichia coli O157 str NCCP15738, a genome-scale metabolic model of Escherichia coli O157 str NCCP15738, version 2.01: 4 reactions and 3 genes.

- Dimethylallyl diphosphate + Isopentenyl diphosphate -> Geranyl diphosphate + Diphosphate in the cytosol. Dimethylallyltranstransferase (EC 2.5.1.1), encoded by D834_RS0107585 and D834_RS0109815 and unknown genes.
- Geranyl diphosphate + Isopentenyl diphosphate -> Farnesyl diphosphate + Diphosphate in the cytosol. Geranyltranstransferase (EC 2.5.1.10), encoded by unknown gene and D834_RS0107585 and unknown gene and D834_RS0109815.
- Farnesyl diphosphate + Isopentenyl diphosphate -> 2-trans,6-trans,10-trans-geranylgeranyl diphosphate(3-) + Diphosphate in the cytosol. Farnesyltranstransferase (EC 2.5.1.29), encoded by D834_RS0109815.
- Farnesyl diphosphate + Isopentenyl diphosphate -> Diphosphate + trans,trans,cis-Geranylgeranyl diphosphate in the cytosol. Farnesyltranstransferase (Trans, Trans, Cis-Geranylgeranyl Diphosphate-Generating) (EC 2.5.1.-), encoded by D834_RS0105620.

Subsystem: Cholesterol metabolism